One subsystem of blankName (QuantitativeBiology/ai-hackathon-humangem), a genome-scale metabolic model of Homo sapiens: 66 reactions and 68 genes.

- 2 H+ + O2 + testosterone → 19-hydroxytestosterone + H2O in the cytosol. MAR02029 (EC 1.14.14.1), encoded by CYP3A43 or CYP2D6 or CYP3A5 or CYP2C18 or CYP2E1 or CYP2J2 or CYP19A1 or CYP1B1 or CYP2C9 or CYP2C8 or CYP1A1 or CYP1A2 or CYP4B1 or CYP2U1 or CYP3A4 or CYP3A7 or CYP2C19 or CYP2S1 or CYP4F11 or CYP4Z1 or CYP4F12 or CYP4X1 or CYP4F8 or CYP2B6 or CYP2F1 or CYP2A13 or CYP2A7 or CYP2A6.
- 19-hydroxytestosterone + 2 H+ + O2 → 19-oxo-testosterone + 2 H2O in the cytosol. MAR02030 (EC 1.14.14.1), encoded by CYP3A43 or CYP2D6 or CYP3A5 or CYP2C18 or CYP2E1 or CYP2J2 or CYP19A1 or CYP1B1 or CYP2C9 or CYP2C8 or CYP1A1 or CYP1A2 or CYP4B1 or CYP2U1 or CYP3A4 or CYP3A7 or CYP2C19 or CYP2S1 or CYP4F11 or CYP4Z1 or CYP4F12 or CYP4X1 or CYP4F8 or CYP2B6 or CYP2F1 or CYP2A13 or CYP2A7 or CYP2A6.
- 19-oxo-testosterone + NADPH + O2 → estradiol-17beta + formate + H2O + NADP+ in the cytosol. MAR02031 (EC 1.14.14.1), encoded by CYP3A43 or CYP2D6 or CYP3A5 or CYP2C18 or CYP2E1 or CYP2J2 or CYP19A1 or CYP1B1 or CYP2C9 or CYP2C8 or CYP1A1 or CYP1A2 or CYP4B1 or CYP2U1 or CYP3A4 or CYP3A7 or CYP2C19 or CYP2S1 or CYP4F11 or CYP4Z1 or CYP4F12 or CYP4X1 or CYP4F8 or CYP2B6 or CYP2F1 or CYP2A13 or CYP2A7 or CYP2A6.
- estradiol-17beta + H+ + NADPH + O2 → 2-hydroxyestradiol-17beta + H2O + NADP+ in the cytosol. MAR02042 (EC 1.14.14.1), encoded by CYP3A43 or CYP2D6 or CYP3A5 or CYP2C18 or CYP2E1 or CYP2J2 or CYP19A1 or CYP1B1 or CYP2C9 or CYP2C8 or CYP1A1 or CYP1A2 or CYP4B1 or CYP2U1 or CYP3A4 or CYP3A7 or CYP2C19 or CYP2S1 or CYP4F11 or CYP4Z1 or CYP4F12 or CYP4X1 or CYP4F8 or CYP2B6 or CYP2F1 or CYP2A13 or CYP2A7 or CYP2A6. PMID 9380738.
- 2-hydroxy-3-methoxy-17beta-estradiol + H+ + SAH ⇌ 2-hydroxyestradiol-17beta + SAM in the cytosol. MAR02044 (EC 2.1.1.6), encoded by COMT or LRRC51. PMID 9380738, 11559542, 9380738, 11559542, 11559542, 9380738, 9380738, 11559542.
- 2-hydroxyestradiol-17beta + SAM ⇌ 2-methoxyestradiol-17beta + H+ + SAH in the cytosol. MAR02045 (EC 2.1.1.6), encoded by COMT or LRRC51. PMID 11559542.
- 17beta-estradiol-2,3-semiquinone + 2 H2O ⇌ 2-hydroxyestradiol-17beta + H+ + H2O2 in the cytosol. MAR02099 (EC 1.11.1.7, 1.11.1.8, 1.11.2.2), encoded by MPO or TPO or PRDX6 or EPX or LPO.
- estradiol-17beta + H+ + NADPH + O2 → 4-hydroxy-17beta-estradiol + H2O + NADP+ in the cytosol. MAR02046 (EC 1.14.13.67), encoded by CYP3A4. PMID 1449532, 9380738, 9380738, 1449532, 1449532, 9380738, 9380738, 1449532.
- 4-hydroxy-17beta-estradiol + SAM ⇌ 4-methoxy-17beta-estradiol + H+ + SAH in the cytosol. MAR02048 (EC 2.1.1.6), encoded by COMT or LRRC51. PMID 9380738, 11559542, 11559542, 11559542, 11559542, 9380738, 9380738, 9380738.
- 17beta-estradiol-3,4-semiquinone + 2 H2O ⇌ 4-hydroxy-17beta-estradiol + H2O2 in the cytosol. MAR02088 (EC 1.11.1.7, 1.11.1.8, 1.11.2.2), encoded by MPO or TPO or PRDX6 or EPX or LPO.
- 4-androstene-3,17-dione + 2 H+ + O2 → 19-hydroxyandrostenedione + H2O in the cytosol. 19-hydroxyandrostenedione,NADPH---hemoprotein reductase:oxygen 19-oxidoreductase (EC 1.14.14.1), encoded by CYP3A43 or CYP2D6 or CYP3A5 or CYP2C18 or CYP2E1 or CYP2J2 or CYP19A1 or CYP1B1 or CYP2C9 or CYP2C8 or CYP1A1 or CYP1A2 or CYP4B1 or CYP2U1 or CYP3A4 or CYP3A7 or CYP2C19 or CYP2S1 or CYP4F11 or CYP4Z1 or CYP4F12 or CYP4X1 or CYP4F8 or CYP2B6 or CYP2F1 or CYP2A13 or CYP2A7 or CYP2A6.
- 19-hydroxyandrostenedione + 2 H+ + O2 → 19-oxoandrostenedione + 2 H2O in the cytosol. MAR02033 (EC 1.14.14.1), encoded by CYP3A43 or CYP2D6 or CYP3A5 or CYP2C18 or CYP2E1 or CYP2J2 or CYP19A1 or CYP1B1 or CYP2C9 or CYP2C8 or CYP1A1 or CYP1A2 or CYP4B1 or CYP2U1 or CYP3A4 or CYP3A7 or CYP2C19 or CYP2S1 or CYP4F11 or CYP4Z1 or CYP4F12 or CYP4X1 or CYP4F8 or CYP2B6 or CYP2F1 or CYP2A13 or CYP2A7 or CYP2A6.
- 19-oxoandrostenedione + NADPH + O2 → estrone + formate + H2O + NADP+ in the cytosol. 19-oxoandrostenedione,NADPH---hemoprotein reductase:oxygen oxidoreductase (aromatizing, formate-forming) (EC 1.14.14.1), encoded by CYP3A43 or CYP2D6 or CYP3A5 or CYP2C18 or CYP2E1 or CYP2J2 or CYP19A1 or CYP1B1 or CYP2C9 or CYP2C8 or CYP1A1 or CYP1A2 or CYP4B1 or CYP2U1 or CYP3A4 or CYP3A7 or CYP2C19 or CYP2S1 or CYP4F11 or CYP4Z1 or CYP4F12 or CYP4X1 or CYP4F8 or CYP2B6 or CYP2F1 or CYP2A13 or CYP2A7 or CYP2A6.
- estrone + H+ + NADPH → estradiol-17beta + NADP+ in the cytosol. Estradiol-17beta:NADP+ 17-oxidoreductase (EC 1.1.1.62), encoded by HSD17B6 or HSD17B2 or HSD17B1 or HSD17B7 or HSD17B12 or HSD17B11 or HSD17B8. PMID 19027824.
- estrone + PAPS → estrone 3-sulfate + H+ + PAP in the cytosol. 3'-Phosphoadenylylsulfate:estrone 3-sulfotransferase (EC 2.8.2.4), encoded by SULT1E1 or SULT1A1 or SULT1A3.
- estrone 3-sulfate + H2O → estrone + H+ + sulfate in the cytosol. Estrone 3-sulfate sulfohydrolase (EC 3.1.6.1, 3.1.6.2), encoded by ARSD or STS or ARSL.
- estrone + H+ + NADPH + O2 → 4-hydroxyestrone + H2O + NADP+ in the cytosol. MAR02049 (EC 1.14.13.67), encoded by CYP3A4. PMID 9380738, 1449532, 9380738, 9380738, 9380738, 1449532, 1449532, 1449532.
- 4-hydroxyestrone + SAM ⇌ 4-methoxyestrone + H+ + SAH in the cytosol. MAR02052 (EC 2.1.1.6), encoded by COMT or LRRC51. PMID 9380738, 11559542, 11559542, 11559542, 9380738, 11559542, 9380738, 9380738.
- 4-hydroxyestrone + H+ + H2O2 ⇌ estrone-3,4-semiquinone + 2 H2O in the cytosol. MAR02076 (EC 1.11.1.7, 1.11.1.8, 1.11.2.2), encoded by MPO or TPO or PRDX6 or EPX or LPO.
- estrone-3,4-semiquinone + O2 → estrone-3,4-quinone + H+ + O2- in the cytosol. MAR02079, no gene assigned. PMID 9380738, 9380738, 9380738.
- 4-hydroxyestrone-2-S-glutathione ⇌ estrone-3,4-quinone + GSH in the cytosol. MAR02083 (EC 2.5.1.18), encoded by MGST1 or GSTO2 or GSTP1 or MGST2 or GSTZ1 or GSTT2B or GSTM1 or GSTM5 or GSTM3 or MGST3 or GSTO1 or HPGDS or GSTM4 or GSTA4 or GSTA3 or GSTA5 or GSTK1 or GSTM2 or GSTA1 or GSTA2. PMID 9380738, 12119004, 12119004, 12119004, 9380738, 12119004, 9380738, 9380738.
- 2-hydroxyestrone-1-S-glutathione ⇌ estrone-2,3-quinone + GSH in the cytosol. MAR02068 (EC 2.5.1.18), encoded by MGST1 or GSTO2 or GSTP1 or MGST2 or GSTZ1 or GSTT2B or GSTM1 or GSTM5 or GSTM3 or MGST3 or GSTO1 or HPGDS or GSTM4 or GSTA4 or GSTA3 or GSTA5 or GSTK1 or GSTM2 or GSTA1 or GSTA2. PMID 9380738, 12119004, 12119004, 12119004, 12119004, 9380738, 9380738, 9380738.
- 2-hydroxyestrone-4-S-glutathione ⇌ estrone-2,3-quinone + GSH in the cytosol. MAR02072 (EC 2.5.1.18), encoded by MGST1 or GSTO2 or GSTP1 or MGST2 or GSTZ1 or GSTT2B or GSTM1 or GSTM5 or GSTM3 or MGST3 or GSTO1 or HPGDS or GSTM4 or GSTA4 or GSTA3 or GSTA5 or GSTK1 or GSTM2 or GSTA1 or GSTA2. PMID 9380738.
- 17beta-estradiol-3,4-quinone + GSH ⇌ 4-hydroxy-17beta-estradiol-2-S-glutathione in the cytosol. MAR02095 (EC 2.5.1.18), encoded by MGST1 or GSTO2 or GSTP1 or MGST2 or GSTZ1 or GSTT2B or GSTM1 or GSTM5 or GSTM3 or MGST3 or GSTO1 or HPGDS or GSTM4 or GSTA4 or GSTA3 or GSTA5 or GSTK1 or GSTM2 or GSTA1 or GSTA2. PMID 12119004, 9380738, 9380738, 12119004, 9380738, 12119004, 9380738, 12119004.
- 17beta-estradiol-2,3-quinone + GSH ⇌ 2-hydroxy-17beta-estradiol-4-S-glutathione in the cytosol. MAR02106 (EC 2.5.1.18), encoded by MGST1 or GSTO2 or GSTP1 or MGST2 or GSTZ1 or GSTT2B or GSTM1 or GSTM5 or GSTM3 or MGST3 or GSTO1 or HPGDS or GSTM4 or GSTA4 or GSTA3 or GSTA5 or GSTK1 or GSTM2 or GSTA1 or GSTA2. PMID 9705753.
- 17beta-estradiol-2,3-quinone + GSH ⇌ 2-hydroxy-17beta-estradiol-1-S-glutathione in the cytosol. MAR02110 (EC 2.5.1.18), encoded by MGST1 or GSTO2 or GSTP1 or MGST2 or GSTZ1 or GSTT2B or GSTM1 or GSTM5 or GSTM3 or MGST3 or GSTO1 or HPGDS or GSTM4 or GSTA4 or GSTA3 or GSTA5 or GSTK1 or GSTM2 or GSTA1 or GSTA2. PMID 9380738.
- estrone + H+ + NADPH + O2 → 16alpha-hydroxyestrone + H2O + NADP+ in the cytosol. MAR02053 (EC 1.14.14.1), encoded by CYP3A43 or CYP2D6 or CYP3A5 or CYP2C18 or CYP2E1 or CYP2J2 or CYP19A1 or CYP1B1 or CYP2C9 or CYP2C8 or CYP1A1 or CYP1A2 or CYP4B1 or CYP2U1 or CYP3A4 or CYP3A7 or CYP2C19 or CYP2S1 or CYP4F11 or CYP4Z1 or CYP4F12 or CYP4X1 or CYP4F8 or CYP2B6 or CYP2F1 or CYP2A13 or CYP2A7 or CYP2A6. PMID 12038704, 10337002.
- estrone + H+ + NADPH + O2 → 2-hydroxyestrone + H2O + NADP+ in the cytosol. MAR02055 (EC 1.14.13.67), encoded by CYP3A4. PMID 9380738, 1449532, 9380738, 1449532, 9380738, 1449532, 9380738, 1449532.
- 2-hydroxyestrone + SAM ⇌ 2-methoxyestrone + H+ + SAH in the cytosol. S-adenosyl-L-methionine:2-Hydroxyestrone O-methyltransferase (EC 2.1.1.6), encoded by COMT or LRRC51. PMID 11559542, 9380738, 11559542, 9380738, 9380738, 11559542, 11559542, 9380738.
- 2-hydroxy-3-methoxyestrone + H+ + SAH ⇌ 2-hydroxyestrone + SAM in the cytosol. MAR02060 (EC 2.1.1.6), encoded by COMT or LRRC51. PMID 9380738, 9380738, 11559542, 11559542, 9380738, 9380738, 11559542, 11559542.
- 2-hydroxyestrone + H+ + H2O2 ⇌ estrone-2,3-semiquinone + 2 H2O in the cytosol. MAR02061 (EC 1.11.1.7, 1.11.1.8, 1.11.2.2), encoded by MPO or TPO or PRDX6 or EPX or LPO.
- estrone-2,3-semiquinone + O2 → estrone-2,3-quinone + H+ + O2- in the cytosol. MAR02064, no gene assigned. PMID 9380738, 9380738, 9380738.
- estradiol-17beta + H+ + NADPH + O2 → 2-hydroxyestradiol-17beta + H2O + NADP+ in the endoplasmic reticulum. MAR02043 (EC 1.14.14.1), encoded by CYP3A43 or CYP2D6 or CYP3A5 or CYP2C18 or CYP2E1 or CYP2J2 or CYP19A1 or CYP1B1 or CYP2C9 or CYP2C8 or CYP1A1 or CYP1A2 or CYP4B1 or CYP2U1 or CYP3A4 or CYP3A7 or CYP2C19 or CYP2S1 or CYP4F11 or CYP4Z1 or CYP4F12 or CYP4X1 or CYP4F8 or CYP2B6 or CYP2F1 or CYP2A13 or CYP2A7 or CYP2A6. PMID 9380738.
- estradiol-17beta + H+ + NADPH + O2 → 4-hydroxy-17beta-estradiol + H2O + NADP+ in the endoplasmic reticulum. MAR02047 (EC 1.14.13.67), encoded by CYP3A4. PMID 1449532, 9380738, 9380738, 1449532, 1449532, 9380738, 9380738, 1449532.
- estrone + H+ + NADPH + O2 → 4-hydroxyestrone + H2O + NADP+ in the lysosome. MAR02050 (EC 1.14.13.67), encoded by CYP3A4. PMID 9380738, 1449532, 9380738, 9380738, 9380738, 1449532, 1449532, 1449532.
- 4-hydroxyestrone + H+ + H2O2 ⇌ estrone-3,4-semiquinone + 2 H2O in the lysosome. MAR02077 (EC 1.11.1.7, 1.11.1.8, 1.11.2.2), encoded by MPO or TPO or PRDX6 or EPX or LPO.
- estrone + H+ + NADPH + O2 → 4-hydroxyestrone + H2O + NADP+ in the endoplasmic reticulum. MAR02051 (EC 1.14.13.67), encoded by CYP3A4. PMID 9380738, 1449532, 9380738, 9380738, 9380738, 1449532, 1449532, 1449532.
- 4-hydroxyestrone + H+ + H2O2 ⇌ estrone-3,4-semiquinone + 2 H2O in the endoplasmic reticulum. MAR02078 (EC 1.11.1.7, 1.11.1.8, 1.11.2.2), encoded by MPO or TPO or PRDX6 or EPX or LPO.
- estrone + H+ + NADPH + O2 → 16alpha-hydroxyestrone + H2O + NADP+ in the endoplasmic reticulum. MAR02054 (EC 1.14.14.1), encoded by CYP3A43 or CYP2D6 or CYP3A5 or CYP2C18 or CYP2E1 or CYP2J2 or CYP19A1 or CYP1B1 or CYP2C9 or CYP2C8 or CYP1A1 or CYP1A2 or CYP4B1 or CYP2U1 or CYP3A4 or CYP3A7 or CYP2C19 or CYP2S1 or CYP4F11 or CYP4Z1 or CYP4F12 or CYP4X1 or CYP4F8 or CYP2B6 or CYP2F1 or CYP2A13 or CYP2A7 or CYP2A6. PMID 12038704, 10337002.
- estrone + H+ + NADPH + O2 → 2-hydroxyestrone + H2O + NADP+ in the lysosome. MAR02056 (EC 1.14.13.67), encoded by CYP3A4. PMID 9380738, 1449532, 9380738, 1449532, 9380738, 1449532, 9380738, 1449532.
- 2-hydroxyestrone + H+ + H2O2 ⇌ estrone-2,3-semiquinone + 2 H2O in the lysosome. MAR02062 (EC 1.11.1.7, 1.11.1.8, 1.11.2.2), encoded by MPO or TPO or PRDX6 or EPX or LPO.
- estrone + H+ + NADPH + O2 → 2-hydroxyestrone + H2O + NADP+ in the endoplasmic reticulum. MAR02057 (EC 1.14.13.67), encoded by CYP3A4. PMID 9380738, 1449532, 9380738, 1449532, 9380738, 1449532, 9380738, 1449532.
- 2-hydroxyestrone + SAM ⇌ 2-methoxyestrone + H+ + SAH in the endoplasmic reticulum. S-adenosyl-L-methionine:2-Hydroxyestrone O-methyltransferase (EC 2.1.1.6), encoded by COMT or LRRC51. PMID 11559542, 9380738, 11559542, 9380738, 9380738, 11559542, 11559542, 9380738.
- 2-hydroxyestrone + H+ + H2O2 ⇌ estrone-2,3-semiquinone + 2 H2O in the endoplasmic reticulum. MAR02063 (EC 1.11.1.7, 1.11.1.8, 1.11.2.2), encoded by MPO or TPO or PRDX6 or EPX or LPO.
- 2-hydroxyestrone-1-S-glutathione ⇌ estrone-2,3-quinone + GSH in the mitochondria. MAR02069 (EC 2.5.1.18), encoded by MGST1 or GSTO2 or GSTP1 or MGST2 or GSTZ1 or GSTT2B or GSTM1 or GSTM5 or GSTM3 or MGST3 or GSTO1 or HPGDS or GSTM4 or GSTA4 or GSTA3 or GSTA5 or GSTK1 or GSTM2 or GSTA1 or GSTA2. PMID 9380738, 12119004, 12119004, 12119004, 12119004, 9380738, 9380738, 9380738.
- 2-hydroxyestrone-4-S-glutathione ⇌ estrone-2,3-quinone + GSH in the mitochondria. MAR02073 (EC 2.5.1.18), encoded by MGST1 or GSTO2 or GSTP1 or MGST2 or GSTZ1 or GSTT2B or GSTM1 or GSTM5 or GSTM3 or MGST3 or GSTO1 or HPGDS or GSTM4 or GSTA4 or GSTA3 or GSTA5 or GSTK1 or GSTM2 or GSTA1 or GSTA2. PMID 9380738.
- 4-hydroxyestrone-2-S-glutathione ⇌ estrone-3,4-quinone + GSH in the mitochondria. MAR02084 (EC 2.5.1.18), encoded by MGST1 or GSTO2 or GSTP1 or MGST2 or GSTZ1 or GSTT2B or GSTM1 or GSTM5 or GSTM3 or MGST3 or GSTO1 or HPGDS or GSTM4 or GSTA4 or GSTA3 or GSTA5 or GSTK1 or GSTM2 or GSTA1 or GSTA2. PMID 9380738, 12119004, 12119004, 12119004, 9380738, 12119004, 9380738, 9380738.
- 17beta-estradiol-3,4-quinone + GSH ⇌ 4-hydroxy-17beta-estradiol-2-S-glutathione in the mitochondria. MAR02096 (EC 2.5.1.18), encoded by MGST1 or GSTO2 or GSTP1 or MGST2 or GSTZ1 or GSTT2B or GSTM1 or GSTM5 or GSTM3 or MGST3 or GSTO1 or HPGDS or GSTM4 or GSTA4 or GSTA3 or GSTA5 or GSTK1 or GSTM2 or GSTA1 or GSTA2. PMID 12119004, 9380738, 9380738, 12119004, 9380738, 12119004, 9380738, 12119004.
- 17beta-estradiol-2,3-quinone + GSH ⇌ 2-hydroxy-17beta-estradiol-4-S-glutathione in the mitochondria. MAR02107 (EC 2.5.1.18), encoded by MGST1 or GSTO2 or GSTP1 or MGST2 or GSTZ1 or GSTT2B or GSTM1 or GSTM5 or GSTM3 or MGST3 or GSTO1 or HPGDS or GSTM4 or GSTA4 or GSTA3 or GSTA5 or GSTK1 or GSTM2 or GSTA1 or GSTA2. PMID 9705753.
- 17beta-estradiol-2,3-quinone + GSH ⇌ 2-hydroxy-17beta-estradiol-1-S-glutathione in the mitochondria. MAR02111 (EC 2.5.1.18), encoded by MGST1 or GSTO2 or GSTP1 or MGST2 or GSTZ1 or GSTT2B or GSTM1 or GSTM5 or GSTM3 or MGST3 or GSTO1 or HPGDS or GSTM4 or GSTA4 or GSTA3 or GSTA5 or GSTK1 or GSTM2 or GSTA1 or GSTA2. PMID 9380738.
- 2-hydroxyestrone-1-S-glutathione ⇌ estrone-2,3-quinone + GSH in the endoplasmic reticulum. MAR02070 (EC 2.5.1.18), encoded by MGST1 or GSTO2 or GSTP1 or MGST2 or GSTZ1 or GSTT2B or GSTM1 or GSTM5 or GSTM3 or MGST3 or GSTO1 or HPGDS or GSTM4 or GSTA4 or GSTA3 or GSTA5 or GSTK1 or GSTM2 or GSTA1 or GSTA2. PMID 9380738, 12119004, 12119004, 12119004, 12119004, 9380738, 9380738, 9380738.
- 2-hydroxyestrone-4-S-glutathione ⇌ estrone-2,3-quinone + GSH in the endoplasmic reticulum. MAR02074 (EC 2.5.1.18), encoded by MGST1 or GSTO2 or GSTP1 or MGST2 or GSTZ1 or GSTT2B or GSTM1 or GSTM5 or GSTM3 or MGST3 or GSTO1 or HPGDS or GSTM4 or GSTA4 or GSTA3 or GSTA5 or GSTK1 or GSTM2 or GSTA1 or GSTA2. PMID 9380738.
- 4-hydroxyestrone-2-S-glutathione ⇌ estrone-3,4-quinone + GSH in the endoplasmic reticulum. MAR02085 (EC 2.5.1.18), encoded by MGST1 or GSTO2 or GSTP1 or MGST2 or GSTZ1 or GSTT2B or GSTM1 or GSTM5 or GSTM3 or MGST3 or GSTO1 or HPGDS or GSTM4 or GSTA4 or GSTA3 or GSTA5 or GSTK1 or GSTM2 or GSTA1 or GSTA2. PMID 9380738, 12119004, 12119004, 12119004, 9380738, 12119004, 9380738, 9380738.
- 17beta-estradiol-3,4-quinone + GSH ⇌ 4-hydroxy-17beta-estradiol-2-S-glutathione in the endoplasmic reticulum. MAR02097 (EC 2.5.1.18), encoded by MGST1 or GSTO2 or GSTP1 or MGST2 or GSTZ1 or GSTT2B or GSTM1 or GSTM5 or GSTM3 or MGST3 or GSTO1 or HPGDS or GSTM4 or GSTA4 or GSTA3 or GSTA5 or GSTK1 or GSTM2 or GSTA1 or GSTA2. PMID 12119004, 9380738, 9380738, 12119004, 9380738, 12119004, 9380738, 12119004.
- 17beta-estradiol-2,3-quinone + GSH ⇌ 2-hydroxy-17beta-estradiol-4-S-glutathione in the endoplasmic reticulum. MAR02108 (EC 2.5.1.18), encoded by MGST1 or GSTO2 or GSTP1 or MGST2 or GSTZ1 or GSTT2B or GSTM1 or GSTM5 or GSTM3 or MGST3 or GSTO1 or HPGDS or GSTM4 or GSTA4 or GSTA3 or GSTA5 or GSTK1 or GSTM2 or GSTA1 or GSTA2. PMID 9705753.
- 17beta-estradiol-2,3-quinone + GSH ⇌ 2-hydroxy-17beta-estradiol-1-S-glutathione in the endoplasmic reticulum. MAR02112 (EC 2.5.1.18), encoded by MGST1 or GSTO2 or GSTP1 or MGST2 or GSTZ1 or GSTT2B or GSTM1 or GSTM5 or GSTM3 or MGST3 or GSTO1 or HPGDS or GSTM4 or GSTA4 or GSTA3 or GSTA5 or GSTK1 or GSTM2 or GSTA1 or GSTA2. PMID 9380738.
- 2-hydroxyestrone-1-S-glutathione ⇌ estrone-2,3-quinone + GSH in the peroxisome. MAR02071 (EC 2.5.1.18), encoded by MGST1 or GSTO2 or GSTP1 or MGST2 or GSTZ1 or GSTT2B or GSTM1 or GSTM5 or GSTM3 or MGST3 or GSTO1 or HPGDS or GSTM4 or GSTA4 or GSTA3 or GSTA5 or GSTK1 or GSTM2 or GSTA1 or GSTA2. PMID 9380738, 12119004, 12119004, 12119004, 12119004, 9380738, 9380738, 9380738.
- 2-hydroxyestrone-4-S-glutathione ⇌ estrone-2,3-quinone + GSH in the peroxisome. MAR02075 (EC 2.5.1.18), encoded by MGST1 or GSTO2 or GSTP1 or MGST2 or GSTZ1 or GSTT2B or GSTM1 or GSTM5 or GSTM3 or MGST3 or GSTO1 or HPGDS or GSTM4 or GSTA4 or GSTA3 or GSTA5 or GSTK1 or GSTM2 or GSTA1 or GSTA2. PMID 9380738.
- 4-hydroxyestrone-2-S-glutathione ⇌ estrone-3,4-quinone + GSH in the peroxisome. MAR02086 (EC 2.5.1.18), encoded by MGST1 or GSTO2 or GSTP1 or MGST2 or GSTZ1 or GSTT2B or GSTM1 or GSTM5 or GSTM3 or MGST3 or GSTO1 or HPGDS or GSTM4 or GSTA4 or GSTA3 or GSTA5 or GSTK1 or GSTM2 or GSTA1 or GSTA2. PMID 9380738, 12119004, 12119004, 12119004, 9380738, 12119004, 9380738, 9380738.
- 17beta-estradiol-3,4-quinone + GSH ⇌ 4-hydroxy-17beta-estradiol-2-S-glutathione in the peroxisome. MAR02098 (EC 2.5.1.18), encoded by MGST1 or GSTO2 or GSTP1 or MGST2 or GSTZ1 or GSTT2B or GSTM1 or GSTM5 or GSTM3 or MGST3 or GSTO1 or HPGDS or GSTM4 or GSTA4 or GSTA3 or GSTA5 or GSTK1 or GSTM2 or GSTA1 or GSTA2. PMID 12119004, 9380738, 9380738, 12119004, 9380738, 12119004, 9380738, 12119004.
- 17beta-estradiol-2,3-quinone + GSH ⇌ 2-hydroxy-17beta-estradiol-4-S-glutathione in the peroxisome. MAR02109 (EC 2.5.1.18), encoded by MGST1 or GSTO2 or GSTP1 or MGST2 or GSTZ1 or GSTT2B or GSTM1 or GSTM5 or GSTM3 or MGST3 or GSTO1 or HPGDS or GSTM4 or GSTA4 or GSTA3 or GSTA5 or GSTK1 or GSTM2 or GSTA1 or GSTA2. PMID 9705753.
- 17beta-estradiol-2,3-quinone + GSH ⇌ 2-hydroxy-17beta-estradiol-1-S-glutathione in the peroxisome. MAR02113 (EC 2.5.1.18), encoded by MGST1 or GSTO2 or GSTP1 or MGST2 or GSTZ1 or GSTT2B or GSTM1 or GSTM5 or GSTM3 or MGST3 or GSTO1 or HPGDS or GSTM4 or GSTA4 or GSTA3 or GSTA5 or GSTK1 or GSTM2 or GSTA1 or GSTA2. PMID 9380738.
- 17beta-estradiol-3,4-semiquinone + 2 H2O ⇌ 4-hydroxy-17beta-estradiol + H2O2 in the lysosome. MAR02089 (EC 1.11.1.7, 1.11.1.8, 1.11.2.2), encoded by MPO or TPO or PRDX6 or EPX or LPO.
- 17beta-estradiol-3,4-semiquinone + O2 → 17beta-estradiol-3,4-quinone + O2- in the cytosol. MAR02091, no gene assigned. PMID 9380738, 9380738, 9380738.
- 17beta-estradiol-2,3-semiquinone + 2 H2O ⇌ 2-hydroxyestradiol-17beta + H+ + H2O2 in the lysosome. MAR02100 (EC 1.11.1.7, 1.11.1.8, 1.11.2.2), encoded by MPO or TPO or PRDX6 or EPX or LPO.
- 17beta-estradiol-2,3-semiquinone + O2 → 17beta-estradiol-2,3-quinone + H+ + O2- in the cytosol. MAR02102, no gene assigned. PMID 9380738, 9380738, 9380738.

Genes: CYP3A43, CYP2D6, CYP3A5, CYP2C18, CYP2E1, CYP2J2, CYP19A1, CYP1B1, CYP2C9, CYP2C8, CYP1A1, CYP1A2, CYP4B1, CYP2U1, CYP3A4, CYP3A7, CYP2C19, CYP2S1, CYP4F11, CYP4Z1, CYP4F12, CYP4X1, CYP4F8, CYP2B6, CYP2F1, CYP2A13, CYP2A7, CYP2A6, HSD17B6, HSD17B2, HSD17B1, HSD17B7, HSD17B12, HSD17B11, HSD17B8, SULT1E1, SULT1A1, SULT1A3, ARSD, STS, ARSL, COMT, LRRC51, MPO, TPO, PRDX6, EPX, LPO, MGST1, GSTO2, GSTP1, MGST2, GSTZ1, GSTT2B, GSTM1, GSTM5, GSTM3, MGST3, GSTO1, HPGDS, GSTM4, GSTA4, GSTA3, GSTA5, GSTK1, GSTM2, GSTA1, GSTA2

Subsystem: Estrogen metabolism